D-Glutamine and D-glutamate metabolism in Microcystis aeruginosa PCC 9807
Subsystem of Microcystis_aeruginosa_PCC_9807_net_KBase_model (jackmeersman/ComputationalBiologyResearch), a genome-scale metabolic model of Microcystis aeruginosa PCC 9807. It holds 4 reactions and 5 genes.
The model file names no subsystems; reactions are grouped by the subsystem or pathway that their identifiers have in BiGG, VMH, KEGG or MetaCyc, so a group may be only a fragment of its pathway.

1. UDP-N-acetylmuramate:L-alanine ligase (ADP-forming) (rxn02286_c0), EC 6.3.2.8
   ATP + L-Alanine + UDP-MurNAc → ADP + Phosphate + H+ + UDP-N-acetylmuramoyl-L-alanine  (cytosol_0)
   Genes: kb|g.24954.CDS.4071

2. UDP-N-acetylmuramoyl-L-alanine:D-glutamate ligase(ADP-forming) (rxn02008_c0), EC 6.3.2.9
   ATP + D-Glutamate + UDP-N-acetylmuramoyl-L-alanine → ADP + Phosphate + H+ + UDP-N-acetylmuramoyl-L-alanyl-D-glutamate  (cytosol_0)
   Genes: kb|g.24954.CDS.1237

3. glutamate racemase (rxn00193_c0), EC 5.1.1.3
   L-Glutamate ⇌ D-Glutamate  (cytosol_0)
   Genes: ((kb|g.24954.CDS.2435)) or ((kb|g.24954.CDS.2117))

4. D glutamate hydro lyase cyclizing 5 oxo D proline forming (rxn01157_c0), EC 4.2.1.48
   D-Glutamate ⇌ H2O + 5-Oxo-D-proline  (cytosol_0)
   Genes: kb|g.24954.CDS.3656

Genes: kb|g.24954.CDS.3656, kb|g.24954.CDS.4071, kb|g.24954.CDS.1237, kb|g.24954.CDS.2435, kb|g.24954.CDS.2117